Citrate cycle (TCA cycle) in an organism or community that the file does not name
Subsystem of Psychrobacter_sp_S18_bc14_testmultiplegenomes (TheMEMOLab/SalmonMicrobialGenomeAtlas_SMGA), a genome-scale metabolic model of an organism or community that the file does not name. It holds 11 reactions and 19 genes.
The model file names no subsystems; reactions are grouped by the subsystem or pathway that their identifiers have in BiGG, VMH, KEGG or MetaCyc, so a group may be only a fragment of its pathway.

- NAD+ + L-Malate ⇌ H+ + NADH + Oxaloacetate in the cytosol. S malate NAD plus oxidoreductase (EC 1.1.1.299, 1.1.1.37), encoded by Psychrobacter_sp._S18_bc14__testmultiplegenomes.RAST.CDS.1720 or Psychrobacter_sp._S18_bc14__testmultiplegenomes.RAST.CDS.1719.
- H2O + Acetyl-CoA + Oxaloacetate → H+ + CoA + Citrate in the cytosol. acetyl CoA oxaloacetate C acetyltransferase thioester hydrolysing (EC 2.3.3.1, 2.3.3.16, 2.3.3.3), encoded by Psychrobacter_sp._S18_bc14__testmultiplegenomes.RAST.CDS.2498 or Psychrobacter_sp._S18_bc14__testmultiplegenomes.RAST.CDS.2497.
- Citrate ⇌ H2O + Cis-Aconitate in the cytosol. citrate hydro lyase cis aconitate forming (EC 4.2.1.3, 4.2.1.4), encoded by Psychrobacter_sp._S18_bc14__testmultiplegenomes.RAST.CDS.2172 or Psychrobacter_sp._S18_bc14__testmultiplegenomes.RAST.CDS.36.
- Isocitrate ⇌ H2O + Cis-Aconitate in the cytosol. isocitrate hydro lyase cis aconitate forming (EC 4.2.1.3), encoded by Psychrobacter_sp._S18_bc14__testmultiplegenomes.RAST.CDS.2172 or Psychrobacter_sp._S18_bc14__testmultiplegenomes.RAST.CDS.36.
- ATP + CoA + Succinate ⇌ ADP + Phosphate + Succinyl-CoA in the cytosol. Succinate CoA ligase ADP forming (EC 6.2.1.5), encoded by (Psychrobacter_sp._S18_bc14__testmultiplegenomes.RAST.CDS.2512 or Psychrobacter_sp._S18_bc14__testmultiplegenomes.RAST.CDS.2511) and Psychrobacter_sp._S18_bc14__testmultiplegenomes.RAST.CDS.2513.
- Succinyl-CoA + Dihydrolipoamide ⇌ CoA + S-Succinyldihydrolipoamide in the cytosol. succinyl CoA enzyme N6 dihydrolipoyllysine S succinyltransferase (EC 2.3.1.61), encoded by Psychrobacter_sp._S18_bc14__testmultiplegenomes.RAST.CDS.2509.
- 3-Carboxy-1-hydroxypropyl-ThPP + Lipoamide ⇌ Thiamine diphosphate + S-Succinyldihydrolipoamide in the cytosol. R03316 (EC 1.2.4.2), encoded by Psychrobacter_sp._S18_bc14__testmultiplegenomes.RAST.CDS.2506 or Psychrobacter_sp._S18_bc14__testmultiplegenomes.RAST.CDS.2508 or Psychrobacter_sp._S18_bc14__testmultiplegenomes.RAST.CDS.2507.
- H+ + Thiamine diphosphate + 2-Oxoglutarate → CO2 + 3-Carboxy-1-hydroxypropyl-ThPP in the cytosol. R00621 (EC 1.2.4.2), encoded by Psychrobacter_sp._S18_bc14__testmultiplegenomes.RAST.CDS.2506 or Psychrobacter_sp._S18_bc14__testmultiplegenomes.RAST.CDS.2507 or Psychrobacter_sp._S18_bc14__testmultiplegenomes.RAST.CDS.2508.
- L-Malate ⇌ H2O + Fumarate in the cytosol. S malate hydro lyase fumarate forming (EC 4.2.1.2), encoded by Psychrobacter_sp._S18_bc14__testmultiplegenomes.RAST.CDS.1499 or Psychrobacter_sp._S18_bc14__testmultiplegenomes.RAST.CDS.1500.
- NADP+ + Isocitrate ⇌ H+ + NADPH + Oxalatosuccinate(3-) in the cytosol. Isocitrate NADP plus oxidoreductase (EC 1.1.1.42), encoded by Psychrobacter_sp._S18_bc14__testmultiplegenomes.RAST.CDS.2828 or Psychrobacter_sp._S18_bc14__testmultiplegenomes.RAST.CDS.2827 or Psychrobacter_sp._S18_bc14__testmultiplegenomes.RAST.CDS.2825 or Psychrobacter_sp._S18_bc14__testmultiplegenomes.RAST.CDS.2826.
- H+ + Oxalatosuccinate(3-) → CO2 + 2-Oxoglutarate in the cytosol. oxalosuccinate carboxy lyase 2 oxoglutarate forming (EC 1.1.1.42, 4.1.1.-), encoded by Psychrobacter_sp._S18_bc14__testmultiplegenomes.RAST.CDS.2826 or Psychrobacter_sp._S18_bc14__testmultiplegenomes.RAST.CDS.2825 or Psychrobacter_sp._S18_bc14__testmultiplegenomes.RAST.CDS.2828 or Psychrobacter_sp._S18_bc14__testmultiplegenomes.RAST.CDS.2827.

Genes: Psychrobacter_sp._S18_bc14__testmultiplegenomes.RAST.CDS.2826, Psychrobacter_sp._S18_bc14__testmultiplegenomes.RAST.CDS.2825, Psychrobacter_sp._S18_bc14__testmultiplegenomes.RAST.CDS.2828, Psychrobacter_sp._S18_bc14__testmultiplegenomes.RAST.CDS.2827, Psychrobacter_sp._S18_bc14__testmultiplegenomes.RAST.CDS.1720, Psychrobacter_sp._S18_bc14__testmultiplegenomes.RAST.CDS.1719, Psychrobacter_sp._S18_bc14__testmultiplegenomes.RAST.CDS.2498, Psychrobacter_sp._S18_bc14__testmultiplegenomes.RAST.CDS.2497, Psychrobacter_sp._S18_bc14__testmultiplegenomes.RAST.CDS.2512, Psychrobacter_sp._S18_bc14__testmultiplegenomes.RAST.CDS.2511, Psychrobacter_sp._S18_bc14__testmultiplegenomes.RAST.CDS.2513, Psychrobacter_sp._S18_bc14__testmultiplegenomes.RAST.CDS.2506, Psychrobacter_sp._S18_bc14__testmultiplegenomes.RAST.CDS.2507, Psychrobacter_sp._S18_bc14__testmultiplegenomes.RAST.CDS.2508, Psychrobacter_sp._S18_bc14__testmultiplegenomes.RAST.CDS.1499, Psychrobacter_sp._S18_bc14__testmultiplegenomes.RAST.CDS.1500, Psychrobacter_sp._S18_bc14__testmultiplegenomes.RAST.CDS.2172, Psychrobacter_sp._S18_bc14__testmultiplegenomes.RAST.CDS.36, Psychrobacter_sp._S18_bc14__testmultiplegenomes.RAST.CDS.2509